One subsystem of Ralstonia_solanacearum_GMI1000_SEED_model (cdanielmachado/carveme_paper), a genome-scale metabolic model of Ralstonia pseudosolanacearum GMI1000: 12 reactions and 33 genes.
The model file names no subsystems; reactions are grouped by the subsystem or pathway that their identifiers have in BiGG, VMH, KEGG or MetaCyc, so a group may be only a fragment of its pathway.

- 2,4-Dihydroxyhept-2-enedioate => Pyruvate + 4-Oxobutanoate in the cytosol_0. rxn01203 (EC 4.1.2.-), encoded by WP_020830578.1 or RS_RS24850 or RS_RS08015 or WP_011001533.1.
- O2 + Homogentisate <=> H+ + 4-Maleylacetoacetate in the cytosol_0. Homogentisate:oxygen 1,2-oxidoreductase (decyclizing) (EC 1.13.11.5), encoded by RS_RS20435 or WP_011003989.1.
- 5-Carboxymethyl-2-hydroxymuconate <=> 5-Carboxy-2-oxohept-3-enedioate in the cytosol_0. 5 Carboxymethyl 2 hydroxymuconate delta2 delta4 2 oxo delta3 isomerase (EC 5.3.3.10), encoded by RS_RS12140.
- H2O2 + H+ + Gentisate <=> H2O + O2 + Gentisate aldehyde in the cytosol_0. rxn01920 (EC 1.2.3.1), encoded by WP_028860108.1 or WP_011000585.1.
- H+ + L-Tyrosine => CO2 + Tyramine in the cytosol_0. L tyrosine carboxy lyase tyramine forming (EC 4.1.1.25, 4.1.1.28), encoded by RS_RS11840 or WP_011002281.1.
- S-Adenosyl-L-methionine + Tyramine <=> S-Adenosyl-homocysteine + H+ + N-Methyltyramine in the cytosol_0. S-Adenosyl-L-methionine:tyramine N-methyltransferase (EC 2.1.1.27), encoded by RS_RS20105.
- H2O + O2 + Tyramine => NH3 + H2O2 + 4-Hydroxyphenylacetaldehyde in the cytosol_0. Tyramine:oxygen oxidoreductase(deaminating)(flavin-containing) (EC 1.4.3.21, 1.4.3.4, 1.4.3.6), encoded by RS_RS15830 or RS_RS19235 or RS_RS23585 or RS_RS23455.
- H+ + L-Dopa <=> CO2 + Dopamine in the cytosol_0. 3 4 Dihydroxy L phenylalanine carboxy lyase (EC 4.1.1.25, 4.1.1.28), encoded by RS_RS11840 or WP_011002281.1.
- H2O + O2 + Dopamine <=> NH3 + H2O2 + Protocatechuatealdehyde in the cytosol_0. 4 2 Aminoethyl 1 2 benzenediol oxygen oxidoreductasedeaminatingflavin containing (EC 1.4.3.21, 1.4.3.4, 1.4.3.6), encoded by RS_RS23585 or RS_RS23455 or RS_RS19235 or RS_RS15830.
- O2 + Gentisate <=> H+ + Maleylpyruvate in the cytosol_0. Gentisate:oxygen 1,2-oxidoreductase (decyclizing) (EC 1.13.11.4), encoded by WP_011001762.1 or RS_RS05400 or RS_RS09205 or RS_RS24030 or WP_011001037.1.
- Maleylpyruvate <=> 3-Fumarylpyruvate in the cytosol_0. 3-Maleylpyruvate cis-trans-isomerase (EC 5.2.1.2, 5.2.1.4), encoded by WP_028860891.1.
- NAD + 3,4-Dihydroxyphenylethyleneglycol <=> NADH + H+ + 3,4-Dihydroxymandelaldehyde in the cytosol_0. 3,4-Dihydroxyphenylethyleneglycol:NAD+ oxidoreductase (EC 1.1.1.1), encoded by WP_011000161.1 or RS_RS07565 or RS_RS22545 or WP_043876590.1 or RS_RS03175 or WP_011002797.1 or RS_RS15725 or WP_011003742.1 or RS_RS19230 or WP_011003995.1 or RS_RS08945.

Subsystem: Tyrosine metabolism